De Novo Triacylglycerol Biosynthesis TG(a-21:0/10:0/i-15:0) (SMP0037885, PW038789)

Organism: Homo sapiens
Category: Metabolic

Description
A triglyceride (TG, triacylglycerol, TAG, or triacylglyceride) is an ester derived from glycerol and three fatty acids. Triglycerides are the main constituents of body fat in humans and other animals, as well as vegetable fat. They are also present in the blood to enable the bidirectional transference of adipose fat and blood glucose from the liver, and are a major component of human skin oils. (Wikipedia) De novo biosynthesis of triglycerides is also known as the phosphatidic acid pathway, and it is mainly associated with the liver and adipose tissue. All membrane-localized enzymes are coloured dark green in the image. First, dihydroxyacetone phosphate (or glycerone phosphate) from glycolysis is used by the cytosolic enzyme glycerol-3-phosphate dehydrogenase [NAD(+)] to synthesize sn-glycerol 3-phosphate. Second, the mitochondrial outer membrane enzyme glycerol-3-phosphate acyltransferase esterifies an acyl-group to the sn-1 position of sn-glycerol 3-phosphate to form 1-acyl-sn-glycerol 3-phosphate (lysophosphatidic acid or LPA). The next three steps are localized to the endoplasmic reticulum membrane. The enzyme 1-acyl-sn-glycerol-3-phosphate acyltransferase converts LPA into phosphatidic acid (1,2-diacyl-sn-glycerol 3-phosphate) by esterifying an acyl-group to the sn-2 position of the glycerol backbone. Next, magnesium-dependent phosphatidate phosphatase catalyzes the conversion of phosphatidic acid into diacylglycerol. Last, the enzyme diacylglycerol O-acyltransferase synthesizes triacylglycerol from diacylglycerol and a fatty acyl-CoA.

Reactions
1. NADH + Dihydroxyacetone phosphate + Hydrogen Ion => NAD + Glycerol 3-phosphate; catalyst: Glycerol-3-phosphate dehydrogenase [NAD(+)], cytoplasmic (GPD1)
2. Anteisoheneicosanoyl-CoA + Glycerol 3-phosphate => Coenzyme A + LPA(a-21:0/0:0); catalyst: Glycerol-3-phosphate acyltransferase 1, mitochondrial (GPAM)
3. LPA(a-21:0/0:0) + Decanoyl-CoA => Coenzyme A + PA(a-21:0/10:0); catalyst: 1-acyl-sn-glycerol-3-phosphate acyltransferase alpha (AGPAT1)
4. Water + PA(a-21:0/10:0) => DG(a-21:0/10:0/0:0) + Phosphate; catalyst: Phosphatidate phosphatase LPIN1 (LPIN1)
5. Isopentadecanoyl-CoA + DG(a-21:0/10:0/0:0) => Coenzyme A + TG(a-21:0/10:0/i-15:0); catalyst: Diacylglycerol O-acyltransferase 1 (DGAT1)

Linked pathways
Glycolysis via Dihydroxyacetone phosphate

Proteins
Glycerol-3-phosphate acyltransferase 1, mitochondrial (GPAM, Q9HCL2); Glycerol-3-phosphate dehydrogenase [NAD(+)], cytoplasmic (GPD1, P21695); 1-acyl-sn-glycerol-3-phosphate acyltransferase alpha (AGPAT1, Q99943); Diacylglycerol O-acyltransferase 1 (DGAT1, O75907); Phosphatidate phosphatase LPIN1 (LPIN1, Q14693)

Metabolites
Anteisoheneicosanoyl-CoA; Coenzyme A; DG(a-21:0/10:0/0:0); Decanoyl-CoA; Dihydroxyacetone phosphate; Glycerol 3-phosphate; Hydrogen Ion; Isopentadecanoyl-CoA; LPA(a-21:0/0:0); NAD; NADH; PA(a-21:0/10:0); Phosphate; TG(a-21:0/10:0/i-15:0); Water

References
PMID 18238778, PMID 21873652, PMID 16214399, PMID 8944226, PMID 24549054, PMID 7772607, PMID 14702039, PMID 17974005